Cardiolipin Biosynthesis CL(18:2(9Z,12Z)/18:0/14:0/16:1(9Z)) (SMP0657104)

Organism: Rattus norvegicus
Category: Metabolite Pathway / Metabolic
Propagated by homology from SMP0217203

Description
Cardiolipin (CL) is an important component of the inner mitochondrial membrane where it constitutes about 20% of the total lipid composition. It is essential for the optimal function of numerous enzymes that are involved in mitochondrial energy metabolism (Wikipedia). Cardiolipin biosynthesis occurs mainly in the mitochondria, but there also exists an alternative synthesis route for CDP-diacylglycerol that takes place in the endoplasmic reticulum. This second route may supplement this pathway. All membrane-localized enzymes are coloured dark green in the image. First, dihydroxyacetone phosphate (or glycerone phosphate) from glycolysis is used by the cytosolic enzyme glycerol-3-phosphate dehydrogenase [NAD(+)] to synthesize sn-glycerol 3-phosphate. Second, the mitochondrial outer membrane enzyme glycerol-3-phosphate acyltransferase esterifies an acyl-group to the sn-1 position of sn-glycerol 3-phosphate to form 1-acyl-sn-glycerol 3-phosphate (lysophosphatidic acid or LPA). Third, the enzyme 1-acyl-sn-glycerol-3-phosphate acyltransferase converts LPA into phosphatidic acid (PA or 1,2-diacyl-sn-glycerol 3-phosphate) by esterifying an acyl-group to the sn-2 position of the glycerol backbone. PA is then transferred to the inner mitochondrial membrane to continue cardiolipin synthesis. Fourth, magnesium-dependent phosphatidate cytidylyltransferase catalyzes the conversion of PA into CDP-diacylglycerol. Fifth, CDP-diacylglycerol--glycerol-3-phosphate 3-phosphatidyltransferase synthesizes phosphatidylglycerophosphate (PGP). Sixth, phosphatidylglycerophosphatase and protein-tyrosine phosphatase dephosphorylates PGP to form phosphatidylglycerol (PG). Last, cardiolipin synthase catalyzes the synthesis of cardiolipin by transferring a phosphatidyl group from a second CDP-diacylglycerol to PG. It requires a divalent metal cation cofactor.

References
PMID 15057822, PMID 22673903, PMID 15489334, PMID 15632090